anteiso-branched-chain fatty acid biosynthesis in an organism or community that the file does not name
Subsystem of miBC2022_Anaerocaecibacter_muris_CLA_AA_M11-draft (thh32/MiMiC2), a genome-scale metabolic model of an organism or community that the file does not name. It holds 4 reactions and 2 genes.

reaction | equation | compartment | EC | gene rule | PMID
rxn00806_c0: L-Leucine:2-oxoglutarate aminotransferase | 2-Oxoglutarate + L-Leucine <=> L-Glutamate + 4MOP | cytosol | 2.6.1.42 | NODE_8_length_73368_cov_449.581640_57733_56696 | -
rxn00903_c0: L-Valine:2-oxoglutarate aminotransferase | 2-Oxoglutarate + L-Valine <=> L-Glutamate + 3-Methyl-2-oxobutanoate | cytosol | 2.6.1.42 | NODE_8_length_73368_cov_449.581640_57733_56696 | -
rxn01575_c0: L-Isoleucine:2-oxoglutarate aminotransferase | 2-Oxoglutarate + L-Isoleucine <=> L-Glutamate + 3MOP | cytosol | 2.6.1.42 | NODE_8_length_73368_cov_449.581640_57733_56696 | -
rxn06556_c0: Dodecanoyl-[acyl-carrier-protein] hydrolase | H2O + Dodecanoyl-ACP => H+ + ddca + ACP | cytosol | 3.1.2.21 | NODE_3_length_262420_cov_459.859973_52891_50693 | -

Genes: NODE_8_length_73368_cov_449.581640_57733_56696, NODE_3_length_262420_cov_459.859973_52891_50693